# Cardiolipin Biosynthesis CL(a-15:0/i-16:0/i-16:0/17:0) (SMP0514226)

Organism: Mus musculus
Category: Metabolite Pathway / Metabolic

## Description
Cardiolipin (CL) is an important component of the inner mitochondrial membrane where it constitutes about 20% of the total lipid composition. It is essential for the optimal function of numerous enzymes that are involved in mitochondrial energy metabolism (Wikipedia). Cardiolipin biosynthesis occurs mainly in the mitochondria, but there also exists an alternative synthesis route for CDP-diacylglycerol that takes place in the endoplasmic reticulum. This second route may supplement this pathway. All membrane-localized enzymes are coloured dark green in the image. First, dihydroxyacetone phosphate (or glycerone phosphate) from glycolysis is used by the cytosolic enzyme glycerol-3-phosphate dehydrogenase [NAD(+)] to synthesize sn-glycerol 3-phosphate. Second, the mitochondrial outer membrane enzyme glycerol-3-phosphate acyltransferase esterifies an acyl-group to the sn-1 position of sn-glycerol 3-phosphate to form 1-acyl-sn-glycerol 3-phosphate (lysophosphatidic acid or LPA). Third, the enzyme 1-acyl-sn-glycerol-3-phosphate acyltransferase converts LPA into phosphatidic acid (PA or 1,2-diacyl-sn-glycerol 3-phosphate) by esterifying an acyl-group to the sn-2 position of the glycerol backbone. PA is then transferred to the inner mitochondrial membrane to continue cardiolipin synthesis. Fourth, magnesium-dependent phosphatidate cytidylyltransferase catalyzes the conversion of PA into CDP-diacylglycerol. Fifth, CDP-diacylglycerol--glycerol-3-phosphate 3-phosphatidyltransferase synthesizes phosphatidylglycerophosphate (PGP). Sixth, phosphatidylglycerophosphatase and protein-tyrosine phosphatase dephosphorylates PGP to form phosphatidylglycerol (PG). Last, cardiolipin synthase catalyzes the synthesis of cardiolipin by transferring a phosphatidyl group from a second CDP-diacylglycerol to PG. It requires a divalent metal cation cofactor.

## Reactions among these elements
1. Dihydroxyacetone phosphate + NADH => Glycerol 3-phosphate + NAD; enzyme: Glycerol-3-phosphate dehydrogenase [NAD(+)], cytoplasmic (Gpd1)

## Proteins
Glycerol-3-phosphate dehydrogenase [NAD(+)], cytoplasmic (Gpd1, P13707); Glycerol-3-phosphate dehydrogenase [NAD(+)], cytoplasmic (Gpd1, Q5DTS5); 1-Acyl-sn-glycerol-3-phosphate acyltransferase epsilon (Agpat5, Q9D1E8); 1-acyl-sn-glycerol-3-phosphate acyltransferase epsilon (Agpat5, Q8CGN6); Phosphatidate cytidylyltransferase 2 (Cds2, Q99L43); Phosphatidate cytidylyltransferase 2 (Cds2, Q6NSU1); CDP-diacylglycerol--glycerol-3-phosphate 3-phosphatidyltransferase, mitochondrial (Pgs1, Q8BHF7); CDP-diacylglycerol--glycerol-3-phosphate 3-phosphatidyltransferase, mitochondrial (Pgs1, Q8R4R7); Phosphatidylglycerophosphatase and protein-tyrosine phosphatase 1 (Ptpmt1, Q66GT5); Phosphatidylglycerophosphatase and protein-tyrosine phosphatase 1 (Ptpmt1, Q9D622); Glycerol-3-phosphate acyltransferase; Cardiolipin synthase

## Genes in the diagram
Gpam, Crls1

## Metabolites
Anteisopentadecanoyl-CoA; CDP-DG(a-15:0/i-16:0); Coenzyme A; Cytidine monophosphate; Cytidine triphosphate; Dihydroxyacetone phosphate; Glycerol 3-phosphate; Hydrogen Ion; Isohexadecanoyl-CoA; NAD; NADH; PG(16:0/16:0); Phosphate; Pyrophosphate; Water

## References
PMID 3027100, PMID 3755721, PMID 3015943, PMID 1721057, PMID 16682971, PMID 16141072